# Cardiolipin Biosynthesis CL(i-12:0/18:2(9Z,11Z)/i-20:0/i-17:0) (SMP0049385, PW050293)

Organism: Homo sapiens
Category: Disease

## Description
Cardiolipin (CL) is an important component of the inner mitochondrial membrane where it constitutes about 20% of the total lipid composition. It is essential for the optimal function of numerous enzymes that are involved in mitochondrial energy metabolism. (Wikipedia) Cardiolipin biosynthesis occurs mainly in the mitochondria, but there also exists an alternative synthesis route for CDP-diacylglycerol that takes place in the endoplasmic reticulum. This second route may supplement this pathway. All membrane-localized enzymes are coloured dark green in the image. First, dihydroxyacetone phosphate (or glycerone phosphate) from glycolysis is used by the cytosolic enzyme glycerol-3-phosphate dehydrogenase [NAD(+)] to synthesize sn-glycerol 3-phosphate. Second, the mitochondrial outer membrane enzyme glycerol-3-phosphate acyltransferase esterifies an acyl-group to the sn-1 position of sn-glycerol 3-phosphate to form 1-acyl-sn-glycerol 3-phosphate (lysophosphatidic acid or LPA). Third, the enzyme 1-acyl-sn-glycerol-3-phosphate acyltransferase converts LPA into phosphatidic acid (PA or 1,2-diacyl-sn-glycerol 3-phosphate) by esterifying an acyl-group to the sn-2 position of the glycerol backbone. PA is then transferred to the inner mitochondrial membrane to continue cardiolipin synthesis. Fourth, magnesium-dependent phosphatidate cytidylyltransferase catalyzes the conversion of PA into CDP-diacylglycerol. Fifth, CDP-diacylglycerol--glycerol-3-phosphate 3-phosphatidyltransferase synthesizes phosphatidylglycerophosphate (PGP). Sixth, phosphatidylglycerophosphatase and protein-tyrosine phosphatase dephosphorylates PGP to form phosphatidylglycerol (PG). Last, cardiolipin synthase catalyzes the synthesis of cardiolipin by transferring a phosphatidyl group from a second CDP-diacylglycerol to PG. It requires a divalent metal cation cofactor. Newly synthesized cardiolipins undergo remodeling, a process carried out by the enzyme tafazzin. A mutated tafazzin gene disrupts this post-synthetic remodeling and causes Barth syndrome (BTHS), an X-linked human disease (PMID: 16973164). BTHS patients seem to lack acyl specificity and consequently, many potential cardiolipin species can exist (PMID: 16226238).

## Reactions
1. NADH + Dihydroxyacetone phosphate + Hydrogen Ion => NAD + Glycerol 3-phosphate; catalyst: Glycerol-3-phosphate dehydrogenase [NAD(+)], cytoplasmic (GPD1)
2. Isododecanoyl-CoA + Glycerol 3-phosphate => Coenzyme A + LPA(i-12:0/0:0); catalyst: Glycerol-3-phosphate acyltransferase 1, mitochondrial (GPAM)
3. LPA(i-12:0/0:0) + (9Z,11Z)-Octadecadienoyl-CoA => Coenzyme A + PA(i-12:0/18:2(9Z,11Z)); catalyst: 1-acyl-sn-glycerol-3-phosphate acyltransferase epsilon (AGPAT5)
4. Cytidine triphosphate + PA(i-12:0/18:2(9Z,11Z)) => CDP-DG(i-12:0/18:2(9Z,11Z)) + Pyrophosphate; catalyst: Phosphatidate cytidylyltransferase 2 (CDS2); EC 2.7.7.41
5. CDP-DG(i-12:0/18:2(9Z,11Z)) + Glycerol 3-phosphate => Cytidine monophosphate + PGP(i-12:0/18:2(9Z,11Z)); catalyst: CDP-diacylglycerol--glycerol-3-phosphate 3-phosphatidyltransferase, mitochondrial (PGS1); EC 2.7.8.5
6. PGP(i-12:0/18:2(9Z,11Z)) + Water => PG(i-12:0/18:2(9Z,11Z)) + Phosphate; catalyst: Phosphatidylglycerophosphatase and protein-tyrosine phosphatase 1 (PTPMT1)
7. CDP-DG(i-20:0/i-17:0) + PG(i-12:0/18:2(9Z,11Z)) => Cytidine monophosphate + CL(i-12:0/18:2(9Z,11Z)/i-20:0/i-17:0); catalyst: Cardiolipin synthase (CRLS1)

## Linked pathways
Glycolysis via Dihydroxyacetone phosphate

## Proteins
Phosphatidate cytidylyltransferase 2 (CDS2, O95674); Cardiolipin synthase (CRLS1, Q9UJA2); CDP-diacylglycerol--glycerol-3-phosphate 3-phosphatidyltransferase, mitochondrial (PGS1, Q32NB8); Glycerol-3-phosphate acyltransferase 1, mitochondrial (GPAM, Q9HCL2); Glycerol-3-phosphate dehydrogenase [NAD(+)], cytoplasmic (GPD1, P21695); Phosphatidylglycerophosphatase and protein-tyrosine phosphatase 1 (PTPMT1, Q8WUK0); 1-acyl-sn-glycerol-3-phosphate acyltransferase epsilon (AGPAT5, Q9NUQ2)

## Metabolites
(9Z,11Z)-Octadecadienoyl-CoA; CDP-DG(i-12:0/18:2(9Z,11Z)); CDP-DG(i-20:0/i-17:0); CL(i-12:0/18:2(9Z,11Z)/i-20:0/i-17:0); Coenzyme A; Cytidine monophosphate; Cytidine triphosphate; Dihydroxyacetone phosphate; Glycerol 3-phosphate; Hydrogen Ion; Isododecanoyl-CoA; LPA(i-12:0/0:0); NAD; NADH; PA(i-12:0/18:2(9Z,11Z)); PG(i-12:0/18:2(9Z,11Z)); PGP(i-12:0/18:2(9Z,11Z)); Phosphate; Pyrophosphate; Water

## References
PMID 16678169, PMID 21173190, PMID 22409430, PMID 18238778, PMID 16460752, PMID 24549054, PMID 7772607, PMID 14702039, PMID 17974005